One subsystem of Generated by homology with MetaCyc database (JunGeng/Microbiota-D3), a genome-scale metabolic model of Bacteroides uniformis ATCC 8492: 4 reactions and 5 genes.

1. [LysW]-L-glutamate 5-phosphate reductase, EC 1.2.1.38
   C-terminal-gamma-(5-phospho-L-glutamyl )-L-glutamate group + NADPH + H+ => C-terminal-gamma-(L-glutamyl 5-semialdehyde)-L-glutamyl group + NADP+ + phosphate  (system)
   Genes: argC

2. arginosuccinate synthetase;argininosuccinate synthase, EC 6.3.4.5
   ATP + L-aspartate + L-citrulline => AMP + L-arginino-succinate + diphosphate + H+  (system)
   Genes: QWU49_RS02280

3. argininosuccinate lyase;argininosuccinase, EC 4.3.2.1
   L-arginino-succinate <=> L-arginine + fumarate  (system)
   Genes: argH

4. carbamoyl phosphate synthase;carbamoyl-phosphate synthetase;carbamoyl phosphate synthetase;glutamine-dependent carbamoyl-phosphate synthase;carbamoyl-phosphate synthase (glutamine-hydrolysing), EC 6.3.5.5
   2 ATP + L-glutamine + hydrogencarbonate + H2O => 2 ADP + carbamoyl phosphate + L-glutamate + 2 H+ + phosphate  (system)
   Genes: carA or carB or carB

Genes: argC, QWU49_RS02280, argH, carA, carB

Subsystem: L-arginine biosynthesis IV (archaebacteria)